Model Exported from COBRA Toolbox (emilpaulitz/PCM): Valine, leucine and isoleucine biosynthesis
Organism: an organism or community that the file does not name
22 reactions and 34 genes.

1. L-threonine ammonia-lyase (2-oxobutanoate-forming) (R00996), EC 4.3.1.19
   L-Threonine => Ammonia + 2-Oxobutanoate  (chloroplast)
   Genes: LOC120012895

2. pyruvate:2-oxobutanoate acetaldehydetransferase (decarboxylating) (R08648), EC 2.2.1.6
   Pyruvate + 2 H+, proton + 2-Oxobutanoate => CO2, carbon dioxide + (S)-2-Aceto-2-hydroxybutanoate  (chloroplast)
   Genes: LOC119993038 or LOC120009244 or LOC120010740 or lcl_NC_052242.1_prot_XP_038715670.1_1588 or lcl_NC_052243.1_prot_XP_038717492.1_945

3. (S)-2-Aceto-2-hydroxybutanoate:NADP+ oxidoreductase (isomerizing) (R05069), EC 1.1.1.86
   (S)-2-Aceto-2-hydroxybutanoate <=> (R)-3-Hydroxy-3-methyl-2-oxopentanoate  (chloroplast)
   Genes: LOC119982089 or LOC119982413 or LOC120003318 or lcl_NC_052239.1_prot_XP_038708185.1_1119 or lcl_NC_052248.1_prot_XP_038681208.1_108 or lcl_NC_052248.1_prot_XP_038681209.1_107 or lcl_NC_052248.1_prot_XP_038681701.1_109

4. (R)-2,3-Dihydroxy-3-methylpentanoate:NADP+ oxidoreductase (isomerizing) (R05068), EC 1.1.1.86
   Nicotinamide adenine dinucleotide phosphate + (R)-2,3-Dihydroxy-3-methylpentanoate <=> Nicotinamide adenine dinucleotide phosphate - reduced + H+, proton + (R)-3-Hydroxy-3-methyl-2-oxopentanoate  (chloroplast)
   Genes: LOC119982089 or LOC119982413 or LOC120003318 or lcl_NC_052239.1_prot_XP_038708185.1_1119 or lcl_NC_052248.1_prot_XP_038681208.1_108 or lcl_NC_052248.1_prot_XP_038681209.1_107 or lcl_NC_052248.1_prot_XP_038681701.1_109

5. pyruvate:pyruvate acetaldehydetransferase (decarboxylating); (R00226), EC 2.2.1.6
   2 Pyruvate + H+, proton => CO2, carbon dioxide + 2-Acetolactate  (chloroplast)
   Genes: LOC119993038 or LOC120009244 or LOC120010740 or lcl_NC_052242.1_prot_XP_038715670.1_1588 or lcl_NC_052243.1_prot_XP_038717492.1_945

6. (S)-2-Acetolactate pyruvate-lyase (carboxylating) (R04672), EC 2.2.1.6
   ThPP, Thiamine pyrophosphate + 2-Acetolactate <=> Pyruvate + 2-(alpha-Hydroxyethyl)thiamine diphosphate  (chloroplast)
   Genes: LOC119993038 or LOC120009244 or LOC120010740 or lcl_NC_052242.1_prot_XP_038715670.1_1588 or lcl_NC_052243.1_prot_XP_038717492.1_945

7. AL synthase (ALS1_h), EC 2.2.1.6, 1.2.4.1
   Pyruvate + ThPP, Thiamine pyrophosphate + H+, proton => CO2, carbon dioxide + 2-(alpha-Hydroxyethyl)thiamine diphosphate  (chloroplast)
   Genes: LOC119983836 or LOC119993038 or LOC120000092 or LOC120004521 or LOC120009244 or LOC120010740 or LOC120013872 or LOC120015063 or lcl_NC_052242.1_prot_XP_038715670.1_1588 or lcl_NC_052243.1_prot_XP_038717492.1_945

8. (2R,3S)-3-methylmalate:NAD+ oxidoreductase (R00994), EC 1.1.1.85
   Nicotinamide adenine dinucleotide - reduced + CO2, carbon dioxide + 2 H+, proton + 2-Oxobutanoate <=> Nicotinamide adenine dinucleotide + D-erythro-3-Methylmalate  (chloroplast)
   Genes: LOC120006849 or lcl_NC_052241.1_prot_XP_038712884.1_1211

9. rxn05109 (R07399), EC 2.3.3.21
   H2O, water + Pyruvate + [FA0705] CoA 2:0 [Acetyl coenzyme A] + H+, proton => Coenzyme A + (R)-2-Methylmalate  (chloroplast)
   Genes: unknown gene
   Note: Evidence and GPR from Uniprot or BRENDA

10. (R)-2-methylmalate hydro-lyase (2-methylmaleate-forming) (R03896), EC 4.2.1.35
   (R)-2-Methylmalate => H2O, water + 2-Methylmaleate  (chloroplast)
   Genes: lcl_NC_052232.1_prot_XP_038699796.1_549 or lcl_NC_052245.1_prot_XP_038724238.1_1395
   Note: Evidence and GPR from Uniprot or BRENDA

11. acetyl-CoA:3-methyl-2-oxobutanoate C-acetyltransferase (thioester-hydrolysing, carboxymethyl-forming); (R01213), EC 2.3.3.13
   H2O, water + [FA0705] CoA 2:0 [Acetyl coenzyme A] + 3-Methyl-2-oxobutanoate => Coenzyme A + H+, proton + alpha-Isopropylmalate  (chloroplast)
   Genes: LOC120001240 or LOC120013720 or lcl_NC_052233.1_prot_XP_038721555.1_259 or lcl_NC_052238.1_prot_XP_038705390.1_2108

12. L-Isoleucine:2-oxoglutarate aminotransferase (R02199), EC 2.6.1.42
   alpha-Ketoglutarate, 2-Oxoglutarate + H+, proton + L-Isoleucine <=> Glutamate + (S)-3-Methyl-2-oxopentanoic acid  (chloroplast)
   Genes: LOC119987172 or LOC120011724 or lcl_NC_052236.1_prot_XP_038701949.1_15 or lcl_NC_052236.1_prot_XP_038701952.1_19 or lcl_NC_052236.1_prot_XP_038701954.1_20 or lcl_NC_052236.1_prot_XP_038701955.1_21

13. L-Leucine:2-oxoglutarate aminotransferase (R01090), EC 2.6.1.42
   alpha-Ketoglutarate, 2-Oxoglutarate + L-Leucine <=> Glutamate + 4-Methyl-2-oxopentanoate  (chloroplast)
   Genes: LOC119987172 or LOC120011724 or lcl_NC_052236.1_prot_XP_038701949.1_15 or lcl_NC_052236.1_prot_XP_038701952.1_19 or lcl_NC_052236.1_prot_XP_038701954.1_20 or lcl_NC_052236.1_prot_XP_038701955.1_21

14. L-Valine:2-oxoglutarate aminotransferase (R01214), EC 2.6.1.42
   alpha-Ketoglutarate, 2-Oxoglutarate + L-Valine <=> Glutamate + 3-Methyl-2-oxobutanoate  (chloroplast)
   Genes: LOC119987172 or LOC120011724 or lcl_NC_052236.1_prot_XP_038701949.1_15 or lcl_NC_052236.1_prot_XP_038701952.1_19 or lcl_NC_052236.1_prot_XP_038701954.1_20 or lcl_NC_052236.1_prot_XP_038701955.1_21

15. (R)-2,3-Dihydroxy-3-methylbutanoate hydro-lyase (R04441), EC 4.2.1.9
   (R)-2,3-dihydroxy-3-methylbutanoate <=> H2O, water + 3-Methyl-2-oxobutanoate  (chloroplast)
   Genes: LOC120015712

16. 2-Isopropylmalate hydro-lyase (R03968), EC 4.2.1.33
   2 H+, proton + alpha-Isopropylmalate <=> H2O, water + 2-Isopropylmaleate  (chloroplast)
   Genes: At2g43090 and lcl_NC_052232.1_prot_XP_038699796.1_549

17. 3-Isopropylmalate hydro-lyase (R04001), EC 4.2.1.33
   2 H+, proton + (2R,3S)-3-Isopropylmalate <=> H2O, water + 2-Isopropylmaleate  (chloroplast)
   Genes: At2g43090 and lcl_NC_052232.1_prot_XP_038699796.1_549

18. 2-methylmaleate hydratase; (R03898), EC 4.2.1.35
   H2O, water + 2-Methylmaleate => D-erythro-3-Methylmalate  (chloroplast)
   Genes: lcl_NC_052232.1_prot_XP_038699796.1_549 or lcl_NC_052245.1_prot_XP_038724238.1_1395
   Note: Evidence and GPR from Uniprot or BRENDA

19. (2R,3S)-3-isopropylmalate:NAD+ oxidoreductase (R04426), EC 1.1.1.85
   Nicotinamide adenine dinucleotide + H+, proton + (2R,3S)-3-Isopropylmalate => Nicotinamide adenine dinucleotide - reduced + (2S)-2-Isopropyl-3-oxosuccinate  (chloroplast)
   Genes: LOC120006849

20. 2-Oxo-4-methyl-3-carboxypentanoate decarboxylation (R01652), EC 1.1.1.85
   (2S)-2-Isopropyl-3-oxosuccinate => CO2, carbon dioxide + H+, proton + 4-Methyl-2-oxopentanoate  (chloroplast)
   Genes: LOC120006849

21. (R)-2,3-Dihydroxy-3-methylbutanoate:NADP+ oxidoreductase (isomerizing) (R04440), EC 1.1.1.86
   Nicotinamide adenine dinucleotide phosphate + (R)-2,3-dihydroxy-3-methylbutanoate <=> Nicotinamide adenine dinucleotide phosphate - reduced + H+, proton + 3-Hydroxy-3-methyl-2-oxobutanoic acid  (chloroplast)
   Genes: LOC119982089 or LOC119982413 or LOC120003318 or lcl_NC_052239.1_prot_XP_038708185.1_1119 or lcl_NC_052248.1_prot_XP_038681208.1_108 or lcl_NC_052248.1_prot_XP_038681209.1_107 or lcl_NC_052248.1_prot_XP_038681701.1_109

22. (R)-2,3-Dihydroxy-3-methylpentanoate hydro-lyase (R05070), EC 4.2.1.9
   (R)-2,3-Dihydroxy-3-methylpentanoate => H2O, water + (S)-3-Methyl-2-oxopentanoic acid  (chloroplast)
   Genes: LOC120015712

Genes: LOC119993038, LOC120009244, LOC120010740, lcl_NC_052242.1_prot_XP_038715670.1_1588, lcl_NC_052243.1_prot_XP_038717492.1_945, LOC120012895, LOC119987172, LOC120011724, lcl_NC_052236.1_prot_XP_038701949.1_15, lcl_NC_052236.1_prot_XP_038701952.1_19, lcl_NC_052236.1_prot_XP_038701954.1_20, lcl_NC_052236.1_prot_XP_038701955.1_21, LOC120001240, LOC120013720, lcl_NC_052233.1_prot_XP_038721555.1_259, lcl_NC_052238.1_prot_XP_038705390.1_2108, LOC120006849, At2g43090, lcl_NC_052232.1_prot_XP_038699796.1_549, LOC119982089, LOC119982413, LOC120003318, lcl_NC_052239.1_prot_XP_038708185.1_1119, lcl_NC_052248.1_prot_XP_038681208.1_108, lcl_NC_052248.1_prot_XP_038681209.1_107, lcl_NC_052248.1_prot_XP_038681701.1_109, LOC120015712, LOC119983836, LOC120000092, LOC120004521, LOC120013872, LOC120015063, lcl_NC_052241.1_prot_XP_038712884.1_1211, lcl_NC_052245.1_prot_XP_038724238.1_1395